Model Exported from COBRA Toolbox (emilpaulitz/PCM): MetaCyc:L-citrulline biosynthesis
Organism: Arabidopsis thaliana
16 reactions and 8 genes.

1. ATP:L-glutamate 5-phosphotransferase, EC 2.7.2.11
   Adenosine 5-triphosphate + Glutamate + 2 H+, proton + 1.21586 prot_P54887 → Adenosine 5-diphosphate + L-gamma-glutamyl  (chloroplast)
   Genes: P5CS1

2. L-glutamate-5-semialdehyde:NADP+ 5-oxidoreductase (phosphorylating), EC 1.2.1.41
   NADPH + L-gamma-glutamyl + 0.24298 prot_P54887 → NADP+ + Orthophosphate + H+, proton + L-glutamic  (chloroplast)
   Genes: P5CS1

3. ATP:L-glutamate 5-phosphotransferase, EC 2.7.2.11
   Adenosine 5-triphosphate + Glutamate + 2 H+, proton + 1.23415 prot_P54888 → Adenosine 5-diphosphate + L-gamma-glutamyl  (chloroplast)
   Genes: P5CS2

4. L-glutamate-5-semialdehyde:NADP+ 5-oxidoreductase (phosphorylating), EC 1.2.1.41
   NADPH + L-gamma-glutamyl + 0.246635 prot_P54888 → NADP+ + Orthophosphate + H+, proton + L-glutamic  (chloroplast)
   Genes: P5CS2

5. L-ornithine:2-oxo-acid aminotransferase, EC 2.6.1.13
   alpha-Ketoglutarate, 2-Oxoglutarate + L-Ornithine + H+, proton + 0.306794 prot_standard → Glutamate + L-glutamic  (chloroplast)
   Note: Evidence and GPR from Uniprot or BRENDA

6. L-ornithine:2-oxo-acid aminotransferase (reversible), EC 2.6.1.13
   Glutamate + L-glutamic + 0.306794 prot_standard → alpha-Ketoglutarate, 2-Oxoglutarate + L-Ornithine + H+, proton  (chloroplast)
   Note: Evidence and GPR from Uniprot or BRENDA

7. L-arginine amidinohydrolase (reversible), EC 3.5.3.1
   L-Ornithine + Urea + 0.00931979 prot_Q9ZPF5 → H2O, water + L-Arginine  (chloroplast)
   Genes: ARGAH2
   Note: Imported from aragem model, gpr from Uniprot

8. L-glutamine amidohydrolase, EC 1.4.7.1, 2.6.1.85, 6.3.4.2, 6.3.5.5
   H2O, water + Glutamine + 3.52949 prot_Q8LPN3 → Glutamate + Ammonia  (chloroplast)
   Genes: emb1997

9. L-glutamine amidohydrolase, EC 1.4.7.1, 2.6.1.85, 6.3.4.2, 6.3.5.5
   H2O, water + Glutamine + 6.09575 prot_Q9T0P4 → Glutamate + Ammonia  (chloroplast)
   Genes: GLU2

10. L-glutamine amidohydrolase, EC 1.4.7.1, 2.6.1.85, 6.3.4.2, 6.3.5.5
   H2O, water + Glutamine + 6.06145 prot_Q9ZNZ7 → Glutamate + Ammonia  (chloroplast)
   Genes: GLU1

11. L-glutamine amidohydrolase, EC 1.4.7.1, 2.6.1.85, 6.3.4.2, 6.3.5.5
   H2O, water + Glutamine + 8.29558 prot_Q9LV03 → Glutamate + Ammonia  (chloroplast)
   Genes: GLT1

12. L-arginine amidinohydrolase, EC 3.5.3.1
   H2O, water + L-Arginine + 0.00931979 prot_Q9ZPF5 → L-Ornithine + Urea  (chloroplast)
   Genes: ARGAH2
   Note: Imported from aragem model, gpr from Uniprot

13. Carbamoyl-phosphate:L-ornithine carbamoyltransferase, EC 2.1.3.3
   L-Ornithine + Carbamoyl phosphate + 0.0151859 prot_O50039 → Orthophosphate + L-Citrulline  (chloroplast)
   Genes: OTC

14. Carbamoyl-phosphate:L-ornithine carbamoyltransferase (reversible), EC 2.1.3.3
   Orthophosphate + L-Citrulline + 0.126549 prot_O50039 → L-Ornithine + Carbamoyl phosphate  (chloroplast)
   Genes: OTC

15. (spontaneous) (reversible)
   H2O, water + H+, proton + (S)-1-pyrroline-5-carboxylate → L-glutamic  (chloroplast)

16. (spontaneous)
   L-glutamic → H2O, water + H+, proton + (S)-1-pyrroline-5-carboxylate  (chloroplast)

Genes: P5CS1, P5CS2, emb1997, GLU2, GLU1, GLT1, ARGAH2, OTC